Pathway: Vitamin B6 metabolism - Bacillus cereus E33L
KEGG pathway bcz00750
Organism: Bacillus cereus E33L (Prokaryotes > Bacteria > Bacilli > Bacillus)
The steps and any description are KEGG's general ones. This genome's genes are matched to them by orthology.
Class: Metabolism > Metabolism of cofactors and vitamins

Reactions
* 2-Oxo-3-hydroxy-4-phosphobutanoate <=> O-Phospho-4-hydroxy-L-threonine. O-Phospho-4-hydroxy-L-threonine + 2-Oxoglutarate <=> 2-Oxo-3-hydroxy-4-phosphobutanoate + L-Glutamate (R05085, EC 2.6.1.52). Catalysed by phosphoserine aminotransferase: serC (BCE33L2969).
* D-Ribose 5-phosphate + D-Glyceraldehyde 3-phosphate + L-Glutamine => Pyridoxal phosphate. D-Ribose 5-phosphate + D-Glyceraldehyde 3-phosphate + L-Glutamine <=> Pyridoxal phosphate + L-Glutamate + 3 H2O + Orthophosphate (R10089, EC 4.3.3.6). Catalysed by pyridoxal 5'-phosphate synthase pdxS subunit: pdx1 (BCE33L0011); pyridoxal 5'-phosphate synthase pdxT subunit: guaA (BCE33L0012).
* O-Phospho-4-hydroxy-L-threonine => 4-Hydroxy-L-threonine. O-Phospho-4-hydroxy-L-threonine + H2O <=> 4-Hydroxy-L-threonine + Orthophosphate (R05086, EC 4.2.3.1). Catalysed by threonine synthase: thrC (BCE33L1783).
* Pyridoxal => Pyridoxal phosphate. ATP + Pyridoxal <=> ADP + Pyridoxal phosphate (R00174, EC 2.7.1.35). Catalysed by pyridoxine kinase: thiD (BCE33L5110).
* Pyridoxine => Pyridoxine phosphate. ATP + Pyridoxine <=> ADP + Pyridoxine phosphate (R01909, EC 2.7.1.35). Catalysed by pyridoxine kinase: thiD.
* Pyridoxamine => Pyridoxamine phosphate. ATP + Pyridoxamine <=> ADP + Pyridoxamine phosphate (R02493, EC 2.7.1.35). Catalysed by pyridoxine kinase: thiD.

Modules complete in this genome
* Pyridoxal phosphate biosynthesis, R5P + glyceraldehyde-3P + glutamine => pyridoxal-P (M00916)
